Path2Models BMID000000142017: Glyoxylate and dicarboxylate metabolism
Organism: Clostridium kluyveri (strain ATCC 8527 / DSM 555 / NCIMB 10680)
18 reactions and 24 genes.
The model assigns no subsystems; reactions are grouped by the KEGG pathway of their KEGG reaction, so a group may be only a fragment of its pathway. Arrows are two-way because the pipeline did not curate directions.

- H2O + cis-aconitate(3-) <-> isocitrate(3-) in the intracellular. isocitrate hydro-lyase (cis-aconitate-forming) (EC 4.2.1.3), encoded by CKL_0974.
- H2O + cis-aconitate(3-) <-> citrate in the intracellular. citrate hydro-lyase (cis-aconitate-forming) (EC 4.2.1.3, 4.2.1.4), encoded by CKL_0974 or MetaCyc_GJF1_974_MONOMER.
- H2O + acetyl-CoA(4-) + oxaloacetate <-> H(+) + CoA + citrate in the intracellular. acetyl-CoA:oxaloacetate C-acetyltransferase (thioester-hydrolysing) (EC 2.3.3.1, 2.3.3.3, 4.1.3.7), encoded by CKL_0044 or MetaCyc_GJF1_973_MONOMER or MetaCyc_GJF1_44_MONOMER.
- CoA + acetoacetyl-CoA(4-) <-> 2 acetyl-CoA(4-) in the intracellular. Acetyl-CoA:acetyl-CoA C-acetyltransferase (EC 2.3.1.16, 2.3.1.9), encoded by CKL_3696 or CKL_3697 or CKL_3698.
- H(+) + L-glutamine zwitterion + ADP + phosphate <-> NH4(+) + ATP + L-glutamate in the intracellular. L-Glutamate:ammonia ligase (ADP-forming) (EC 6.3.1.2), encoded by CKL_0130.
- glycine + (6S)-5,6,7,8-tetrahydrofolate + NAD(+) <-> NADH(2-) + CO(2) + NH4(+) + (6R)-5,10-methylenetetrahydrofolate in the intracellular. glycine synthase (EC 1.4.4.2, 1.8.1.4, 2.1.2.10), encoded by CKL_1773 or CKL_1774 or MetaCyc_GJF1_2261_MONOMER.
- formate + NAD(+) <-> NADH(2-) + CO(2) in the intracellular. Formate:NAD+ oxidoreductase (EC 1.2.1.2), no gene assigned.
- H(+) + NADH(2-) + glyoxylate <-> glycolate + NAD(+) in the intracellular. Glycolate:NAD+ oxidoreductase (EC 1.1.1.26, 1.1.1.29, 1.1.1.79), encoded by CKL_1782 or MetaCyc_GJF1_922_MONOMER.
- hydrogen peroxide + glyoxylate <-> glycolate + dioxygen in the intracellular. Glycolate:oxygen 2-oxidoreductase (EC 1.1.3.-, 1.1.3.15), encoded by CKL_1782.
- H2O + 2-phosphonatoglycolate(3-) <-> glycolate + phosphate in the intracellular. 2-Phosphoglycolate phosphohydrolase (EC 3.1.3.18), encoded by CKL_1710 or CKL_1790.
- H(+) + NADPH + glyoxylate <-> glycolate + NADP(+) in the intracellular. glycolate:NADP+ oxidoreductase (EC 1.1.1.26, 1.1.1.79), encoded by CKL_1782.
- AH2 + glyoxylate <-> glycolate + an oxidized electron acceptor in the intracellular. glycolate:acceptor 2-oxidoreductase (EC 1.1.99.14), encoded by CKL_1782.
- 2 H2O + dioxygen <-> 2 hydrogen peroxide in the intracellular. hydrogen-peroxide:hydrogen-peroxide oxidoreductase (EC 1.11.1.21, 1.11.1.6), encoded by MetaCyc_GJF1_487_MONOMER.
- H(+) + NADH(2-) + oxaloacetate <-> NAD(+) + (S)-malate in the intracellular. (S)-malate:NAD+ oxidoreductase (EC 1.1.1.299, 1.1.1.37, 1.1.1.38), encoded by MetaCyc_GJF1_1381_MONOMER.
- (6R)-5,10-methylenetetrahydrofolate + H2O + glycine <-> L-serine + (6S)-5,6,7,8-tetrahydrofolate in the intracellular. 5,10-Methylenetetrahydrofolate:glycine hydroxymethyltransferase (EC 2.1.2.1), encoded by CKL_1284 or CKL_1774 or MetaCyc_GJF1_1284_MONOMER.
- L-serine + glyoxylate <-> glycine + 3-hydroxypyruvate in the intracellular. L-Serine:glyoxylate aminotransferase (EC 2.6.1.45), encoded by CKL_1284.
- H2O + 10-formyltetrahydrofolate(2-) <-> H(+) + formate + (6S)-5,6,7,8-tetrahydrofolate in the intracellular. 10-Formyltetrahydrofolate amidohydrolase (EC 3.5.1.10), no gene assigned.
- H2O + crotonoyl-CoA(4-) <-> (R)-3-hydroxybutanoyl-CoA(4-) in the intracellular. (3R)-3-Hydroxybutanoyl-CoA hydro-lyase (EC 1.1.1.36, 4.2.1.55), encoded by CKL_0454 or CKL_2527 or MetaCyc_GJF1_454_MONOMER or MetaCyc_GJF1_2520_MONOMER.